A KEGG organism pathway
Organism: Kocuria marina subsp. indica (Prokaryotes > Bacteria > Actinomycetota > Kocuria)
Projected from a reference pathway through KEGG orthologs, so not all of it need apply to this organism.
Only part of this genome's gene assignments is listed here.

## Reaction sequence 1
1) beta-D-Glucose 6-phosphate => D-Glucono-1,5-lactone 6-phosphate. beta-D-Glucose 6-phosphate + NADP+ <=> D-Glucono-1,5-lactone 6-phosphate + NADPH + H+ (R02736, EC 1.1.1.363, 1.1.1.49). Catalysed by glucose-6-phosphate 1-dehydrogenase: KocCE7_06240. Alternatively: beta-D-Glucose 6-phosphate + NAD+ <=> D-Glucono-1,5-lactone 6-phosphate + NADH + H+ (R10907, EC 1.1.1.363). Catalysed by glucose-6-phosphate 1-dehydrogenase: KocCE7_06240.
2) D-Glucono-1,5-lactone 6-phosphate => 6-Phospho-D-gluconate. D-Glucono-1,5-lactone 6-phosphate + H2O <=> 6-Phospho-D-gluconate (R02035, EC 3.1.1.31). Catalysed by 6-phosphogluconolactonase: pgl (KocCE7_06230).
3) 6-Phospho-D-gluconate => D-Ribulose 5-phosphate. 6-Phospho-D-gluconate + NADP+ <=> D-Ribulose 5-phosphate + CO2 + NADPH + H+ (R01528, EC 1.1.1.44). Catalysed by 6-phosphogluconate dehydrogenase: gndA (KocCE7_07720). Alternatively: 6-Phospho-D-gluconate + NAD+ <=> D-Ribulose 5-phosphate + CO2 + NADH + H+ (R10221, EC 1.1.1.343). Catalysed by 6-phosphogluconate dehydrogenase: gndA.
4) D-Ribulose 5-phosphate <=> D-Xylulose 5-phosphate (R01529, EC 5.1.3.1). Catalysed by ribulose-phosphate 3-epimerase: rpe (KocCE7_05970).
5) From the product of step 3: D-Ribulose 5-phosphate <=> D-Ribose 5-phosphate. D-Ribose 5-phosphate <=> D-Ribulose 5-phosphate (R01056, EC 5.3.1.6). Catalysed by ribose 5-phosphate isomerase B: KocCE7_05605.
6) D-Ribose 5-phosphate + D-Xylulose 5-phosphate <=> Sedoheptulose 7-phosphate + D-Glyceraldehyde 3-phosphate. Sedoheptulose 7-phosphate + D-Glyceraldehyde 3-phosphate <=> D-Ribose 5-phosphate + D-Xylulose 5-phosphate (R01641, EC 2.2.1.1). Catalysed by transketolase: KocCE7_06255.
7) Sedoheptulose 7-phosphate + D-Glyceraldehyde 3-phosphate <=> D-Erythrose 4-phosphate + D-Fructose 6-phosphate (R08575, EC 2.2.1.2). Catalysed by transaldolase: tal (KocCE7_06250).
8) D-Erythrose 4-phosphate + D-Xylulose 5-phosphate <=> D-Fructose 6-phosphate + D-Glyceraldehyde 3-phosphate. D-Fructose 6-phosphate + D-Glyceraldehyde 3-phosphate <=> D-Erythrose 4-phosphate + D-Xylulose 5-phosphate (R01067, EC 2.2.1.1). Catalysed by transketolase: KocCE7_06255.
9) D-Fructose 6-phosphate <=> alpha-D-Glucose 6-phosphate. alpha-D-Glucose 6-phosphate <=> D-Fructose 6-phosphate (R13199, EC 5.3.1.9). Catalysed by glucose-6-phosphate isomerase: KocCE7_06245.
10) alpha-D-Glucose 6-phosphate <=> beta-D-Glucose 6-phosphate (R02739, EC 5.3.1.9). Catalysed by glucose-6-phosphate isomerase: KocCE7_06245.

## Reaction sequence 2
1) alpha-D-Glucose => alpha-D-Glucose 6-phosphate. Polyphosphate + alpha-D-Glucose <=> Polyphosphate + alpha-D-Glucose 6-phosphate (R02189, EC 2.7.1.63). Catalysed by polyphosphate glucokinase: KocCE7_05460.
2) alpha-D-Glucose 6-phosphate <=> D-Fructose 6-phosphate. Reaction R13199 (KocCE7_06245), as in step 9 of reaction sequence 1.
3) D-Fructose 6-phosphate => D-Fructose 1,6-bisphosphate. ATP + D-Fructose 6-phosphate <=> ADP + D-Fructose 1,6-bisphosphate (R00756, EC 2.7.1.11). Catalysed by ATP-dependent phosphofructokinase / diphosphate-dependent phosphofructokinase: KocCE7_02955.
4) D-Fructose 1,6-bisphosphate <=> Glycerone phosphate + D-Glyceraldehyde 3-phosphate (R01068, EC 4.1.2.13). Catalysed by fructose-bisphosphate aldolase, class II: fbaA (KocCE7_00835).
5) Glycerone phosphate <=> D-Glyceraldehyde 3-phosphate. D-Glyceraldehyde 3-phosphate <=> Glycerone phosphate (R01015, EC 5.3.1.1). Catalysed by triosephosphate isomerase (TIM): KocCE7_06220.
6) D-Glyceraldehyde 3-phosphate <=> 3-Phospho-D-glyceroyl phosphate. D-Glyceraldehyde 3-phosphate + Orthophosphate + NAD+ <=> 3-Phospho-D-glyceroyl phosphate + NADH + H+ (R01061, EC 1.2.1.12). Catalysed by glyceraldehyde 3-phosphate dehydrogenase (phosphorylating): gap (KocCE7_06210), KocCE7_10600.
7) 3-Phospho-D-glyceroyl phosphate <=> 3-Phospho-D-glycerate. ATP + 3-Phospho-D-glycerate <=> ADP + 3-Phospho-D-glyceroyl phosphate (R01512, EC 2.7.2.3). Catalysed by phosphoglycerate kinase: KocCE7_06215.
8) 3-Phospho-D-glycerate <=> 2-Phospho-D-glycerate. 2-Phospho-D-glycerate <=> 3-Phospho-D-glycerate (R01518, EC 5.4.2.11). Catalysed by 2,3-bisphosphoglycerate-dependent phosphoglycerate mutase: KocCE7_10070.
9) 2-Phospho-D-glycerate <=> Phosphoenolpyruvate. 2-Phospho-D-glycerate <=> Phosphoenolpyruvate + H2O (R00658, EC 4.2.1.11). Catalysed by enolase 1/2/3: KocCE7_09535.
10) Phosphoenolpyruvate => Pyruvate. ATP + Pyruvate <=> ADP + Phosphoenolpyruvate (R00200, EC 2.7.1.40). Catalysed by pyruvate kinase: pyk (KocCE7_06075).

## Reaction sequence 3
1) Acetyl-CoA + Oxaloacetate <=> Citrate. Citrate + CoA <=> Acetyl-CoA + H2O + Oxaloacetate (R00351, EC 2.3.3.1, 2.3.3.5). Catalysed by citrate synthase: KocCE7_04160; 2-methylcitrate synthase: KocCE7_08165.
2) Citrate => Isocitrate. Citrate <=> cis-Aconitate + H2O (R01325, EC 4.2.1.3). Catalysed by aconitate hydratase: acnA (KocCE7_07435). Then: Isocitrate <=> cis-Aconitate + H2O (R01900, EC 4.2.1.3). Catalysed by aconitate hydratase: acnA. Alternatively: Citrate <=> Isocitrate (R01324, EC 4.2.1.3). Catalysed by aconitate hydratase: acnA.
3) Isocitrate => 2-Oxoglutarate. Isocitrate + NADP+ <=> Oxalosuccinate + NADPH + H+ (R01899, EC 1.1.1.42). Catalysed by isocitrate dehydrogenase: KocCE7_04035. Then: Oxalosuccinate <=> 2-Oxoglutarate + CO2 (R00268, EC 1.1.1.42). Catalysed by isocitrate dehydrogenase: KocCE7_04035. Alternatively: Isocitrate + NADP+ <=> 2-Oxoglutarate + CO2 + NADPH + H+ (R00267, EC 1.1.1.42). Catalysed by isocitrate dehydrogenase: KocCE7_04035.
4) 2-Oxoglutarate + Enzyme N6-(lipoyl)lysine => [Dihydrolipoyllysine-residue succinyltransferase] S-succinyldihydrolipoyllysine. 2-Oxoglutarate + Thiamin diphosphate <=> 3-Carboxy-1-hydroxypropyl-ThPP + CO2 (R00621, EC 1.2.4.2). Catalysed by multifunctional 2-oxoglutarate metabolism enzyme: KocCE7_04715. Then: 3-Carboxy-1-hydroxypropyl-ThPP + Enzyme N6-(lipoyl)lysine <=> [Dihydrolipoyllysine-residue succinyltransferase] S-succinyldihydrolipoyllysine + Thiamin diphosphate (R03316, EC 1.2.4.2). Catalysed by multifunctional 2-oxoglutarate metabolism enzyme: KocCE7_04715. Alternatively: 2-Oxoglutarate + Enzyme N6-(lipoyl)lysine <=> [Dihydrolipoyllysine-residue succinyltransferase] S-succinyldihydrolipoyllysine + CO2 (R01700, EC 1.2.4.2). Catalysed by multifunctional 2-oxoglutarate metabolism enzyme: KocCE7_04715.
5) [Dihydrolipoyllysine-residue succinyltransferase] S-succinyldihydrolipoyllysine => Succinyl-CoA + Enzyme N6-(dihydrolipoyl)lysine. Succinyl-CoA + Enzyme N6-(dihydrolipoyl)lysine <=> CoA + [Dihydrolipoyllysine-residue succinyltransferase] S-succinyldihydrolipoyllysine (R02570, EC 2.3.1.61). Catalysed by multifunctional 2-oxoglutarate metabolism enzyme: KocCE7_04715.
6) Enzyme N6-(dihydrolipoyl)lysine => Enzyme N6-(lipoyl)lysine. Enzyme N6-(dihydrolipoyl)lysine + NAD+ <=> Enzyme N6-(lipoyl)lysine + NADH + H+ (R07618, EC 1.8.1.4). Catalysed by dihydrolipoyl dehydrogenase: lpdA (KocCE7_07565).
7) Succinyl-CoA <=> Succinate. ATP + Succinate + CoA <=> ADP + Orthophosphate + Succinyl-CoA (R00405, EC 6.2.1.5). Catalysed by succinyl-CoA synthetase alpha subunit: sucD (KocCE7_09720); succinyl-CoA synthetase beta subunit: KocCE7_09725.
8) Succinate <=> Fumarate. Quinone + Succinate <=> Hydroquinone + Fumarate (R02164, EC 1.3.5.1). Catalysed by succinate dehydrogenase flavoprotein subunit: sdhA (KocCE7_03750), KocCE7_09600; succinate dehydrogenase iron-sulfur subunit: KocCE7_01155, KocCE7_03745, KocCE7_09605; succinate dehydrogenase cytochrome b subunit: KocCE7_01160, KocCE7_03755, sdhC (KocCE7_09590); succinate dehydrogenase membrane anchor subunit: KocCE7_09595.
9) Fumarate <=> (S)-Malate. (S)-Malate <=> Fumarate + H2O (R01082, EC 4.2.1.2). Catalysed by fumarate hydratase, class II: KocCE7_09380.
10) (S)-Malate => Oxaloacetate. (S)-Malate + NAD+ <=> Oxaloacetate + NADH + H+ (R00342, EC 1.1.1.37). Catalysed by malate dehydrogenase: KocCE7_04025. Alternatively: (S)-Malate + Quinone <=> Oxaloacetate + Hydroquinone (R00361, EC 1.1.5.4). Catalysed by malate dehydrogenase (quinone): KocCE7_05060.

## Reaction sequence 4 (genes listed for only part of it)
1) Oxaloacetate + Propanoyl-CoA <=> 2-Methylcitrate. 2-Methylcitrate + CoA <=> Propanoyl-CoA + Oxaloacetate + H2O (R00931, EC 2.3.3.5). Catalysed by 2-methylcitrate synthase: KocCE7_08165.
2) 2-Methylcitrate => 2-Methyl-trans-aconitate. Reaction R11263.
3) 2-Methyl-trans-aconitate => (Z)-But-2-ene-1,2,3-tricarboxylate. Reaction R11264.
  Alternative to steps 2-3: 2-Methylcitrate => (Z)-But-2-ene-1,2,3-tricarboxylate. 2-Methylcitrate <=> (Z)-But-2-ene-1,2,3-tricarboxylate + H2O (R04424, EC 4.2.1.79). Catalysed by 2-methylcitrate dehydratase: KocCE7_08155.
4) (Z)-But-2-ene-1,2,3-tricarboxylate <=> (2S,3R)-3-Hydroxybutane-1,2,3-tricarboxylate. (2S,3R)-3-Hydroxybutane-1,2,3-tricarboxylate <=> (Z)-But-2-ene-1,2,3-tricarboxylate + H2O (R04425, EC 4.2.1.99). Catalysed by aconitate hydratase A / 2-methylisocitrate dehydratase: acnA.
5) (2S,3R)-3-Hydroxybutane-1,2,3-tricarboxylate <=> Succinate. (2S,3R)-3-Hydroxybutane-1,2,3-tricarboxylate <=> Pyruvate + Succinate (R00409, EC 4.1.3.30). Catalysed by isocitrate/methylisocitrate lyase: aceA (KocCE7_00985); methylisocitrate lyase: prpB (KocCE7_08160).
6) Succinate <=> Fumarate. Reaction R02164 (sdhA, KocCE7_09600, KocCE7_01155, KocCE7_03745, KocCE7_09605, KocCE7_01160, KocCE7_03755, sdhC, KocCE7_09595), as in step 8 of reaction sequence 3.
7) Fumarate <=> (S)-Malate. Reaction R01082 (KocCE7_09380), as in step 9 of reaction sequence 3.
8) (S)-Malate => Oxaloacetate. Reaction R00342 (KocCE7_04025), as in step 10 of reaction sequence 3. Alternatively: Reaction R00361 (KocCE7_05060), as in step 10 of reaction sequence 3.

## Reaction sequence 5
1) Acetyl-CoA + Oxaloacetate <=> Citrate. Reaction R00351 (KocCE7_04160, KocCE7_08165), as in step 1 of reaction sequence 3.
2) Citrate => cis-Aconitate. Reaction R01325 (acnA), as in step 2 of reaction sequence 3.
3) cis-Aconitate => Isocitrate. Reaction R01900 (acnA), as in step 2 of reaction sequence 3.
4) Isocitrate => Glyoxylate. Isocitrate <=> Succinate + Glyoxylate (R00479, EC 4.1.3.1). Catalysed by isocitrate/methylisocitrate lyase: aceA.
5) Acetyl-CoA + Glyoxylate <=> (S)-Malate. (S)-Malate + CoA <=> Acetyl-CoA + H2O + Glyoxylate (R00472, EC 2.3.3.9). Catalysed by malate synthase: aceB (KocCE7_10650).
6) (S)-Malate <=> Oxaloacetate. Reaction R00342 (KocCE7_04025), as in step 10 of reaction sequence 3.

## Reaction sequence 6
1) Glycine + Lipoylprotein <=> [Protein]-S8-aminomethyldihydrolipoyllysine + CO2 (R03425, EC 1.4.4.2). Catalysed by glycine cleavage system P protein (glycine dehydrogenase): gcvP (KocCE7_03060).
2) [Protein]-S8-aminomethyldihydrolipoyllysine + Tetrahydrofolate <=> Dihydrolipoylprotein + 5,10-Methylenetetrahydrofolate + Ammonia (R04125, EC 2.1.2.10). Catalysed by glycine cleavage system T protein (aminomethyltransferase): gcvT (KocCE7_03065).
3) Dihydrolipoylprotein => Lipoylprotein. Dihydrolipoylprotein + NAD+ <=> Lipoylprotein + NADH + H+ (R03815, EC 1.8.1.4). Catalysed by dihydrolipoyl dehydrogenase: lpdA.
4) From the substrate of step 2: Glycine + Tetrahydrofolate => Ammonia + 5,10-Methylenetetrahydrofolate. Glycine + Tetrahydrofolate + NAD+ <=> 5,10-Methylenetetrahydrofolate + Ammonia + CO2 + NADH + H+ (R01221, EC 1.4.1.27). Catalysed by glycine cleavage system P protein (glycine dehydrogenase): gcvP; dihydrolipoyl dehydrogenase: lpdA; glycine cleavage system T protein (aminomethyltransferase): gcvT; glycine cleavage system H protein: gcvH (KocCE7_07940).

## Reaction sequence 7
1) 3-Phospho-D-glycerate => 3-Phosphonooxypyruvate. 3-Phospho-D-glycerate + NAD+ <=> 3-Phosphonooxypyruvate + NADH + H+ (R01513, EC 1.1.1.95). Catalysed by D-3-phosphoglycerate dehydrogenase / 2-oxoglutarate reductase: KocCE7_11165.
2) 3-Phosphonooxypyruvate => O-Phospho-L-serine. O-Phospho-L-serine + 2-Oxoglutarate <=> 3-Phosphonooxypyruvate + L-Glutamate (R04173, EC 2.6.1.52). Catalysed by phosphoserine aminotransferase: KocCE7_09780.
3) O-Phospho-L-serine => L-Serine. O-Phospho-L-serine + H2O <=> L-Serine + Orthophosphate (R00582, EC 3.1.3.3). Catalysed by phosphoserine phosphatase: serB (KocCE7_06385).

## Reaction sequence 8
1) L-Serine => O-Acetyl-L-serine. L-Serine + Acetyl-CoA <=> O-Acetyl-L-serine + CoA (R00586, EC 2.3.1.30). Catalysed by serine O-acetyltransferase: cysE (KocCE7_07715).
2) O-Acetyl-L-serine + Hydrogen sulfide => L-Cysteine. O-Acetyl-L-serine + Hydrogen sulfide <=> L-Cysteine + Acetate (R00897, EC 2.5.1.47). Catalysed by cysteine synthase: cysK (KocCE7_07710).

## Reaction sequence 9
1) Acetyl-CoA <=> Acetyl phosphate. Acetyl-CoA + Orthophosphate <=> CoA + Acetyl phosphate (R00230, EC 2.3.1.8). Catalysed by phosphate acetyltransferase: KocCE7_00585.
2) Acetyl phosphate <=> Acetate. ATP + Acetate <=> ADP + Acetyl phosphate (R00315, EC 2.7.2.1). Catalysed by acetate kinase: KocCE7_00580.

## Reaction sequence 10 (genes listed for only part of it)
1) CO2 + D-Ribulose 1,5-bisphosphate => 3-Phospho-D-glycerate. Reaction R00024.
2) 3-Phospho-D-glycerate <=> 3-Phospho-D-glyceroyl phosphate. Reaction R01512 (KocCE7_06215), as in step 7 of reaction sequence 2.
3) 3-Phospho-D-glyceroyl phosphate <=> D-Glyceraldehyde 3-phosphate. Reaction R01061 (gap, KocCE7_10600), as in step 6 of reaction sequence 2.
4) D-Glyceraldehyde 3-phosphate <=> Glycerone phosphate. Reaction R01015 (KocCE7_06220), as in step 5 of reaction sequence 2.
5) D-Glyceraldehyde 3-phosphate + Glycerone phosphate <=> D-Fructose 1,6-bisphosphate. Reaction R01068 (fbaA), as in step 4 of reaction sequence 2.
6) D-Fructose 1,6-bisphosphate => D-Fructose 6-phosphate. D-Fructose 1,6-bisphosphate + H2O <=> D-Fructose 6-phosphate + Orthophosphate (R00762, EC 3.1.3.11). Catalysed by fructose-1,6-bisphosphatase II: glpX (KocCE7_09365).
7) D-Fructose 6-phosphate + D-Glyceraldehyde 3-phosphate <=> D-Erythrose 4-phosphate + D-Xylulose 5-phosphate. Reaction R01067 (KocCE7_06255), as in step 8 of reaction sequence 1.
8) D-Erythrose 4-phosphate + Glycerone phosphate => Sedoheptulose 1,7-bisphosphate. Sedoheptulose 1,7-bisphosphate <=> Glycerone phosphate + D-Erythrose 4-phosphate (R01829, EC 4.1.2.13). Catalysed by fructose-bisphosphate aldolase, class II: fbaA.
9) From the product of step 7: D-Erythrose 4-phosphate + D-Fructose 6-phosphate <=> Sedoheptulose 7-phosphate + D-Glyceraldehyde 3-phosphate. Reaction R08575 (tal), as in step 7 of reaction sequence 1.
10) From the product of step 8: Sedoheptulose 1,7-bisphosphate => Sedoheptulose 7-phosphate. Reaction R01845.
11) Sedoheptulose 7-phosphate + D-Glyceraldehyde 3-phosphate <=> D-Ribose 5-phosphate + D-Xylulose 5-phosphate. Reaction R01641 (KocCE7_06255), as in step 6 of reaction sequence 1.
12) D-Ribose 5-phosphate <=> D-Ribulose 5-phosphate. Reaction R01056 (KocCE7_05605), as in step 5 of reaction sequence 1.
13) From the product of step 11: D-Xylulose 5-phosphate <=> D-Ribulose 5-phosphate. Reaction R01529 (rpe), as in step 4 of reaction sequence 1.
14) D-Ribulose 5-phosphate => D-Ribulose 1,5-bisphosphate. Reaction R01523.

## Reaction sequence 11 (genes listed for only part of it)
1) D-Ribulose 1,5-bisphosphate => 2-Phosphoglycolate + 3-Phospho-D-glycerate. Reaction R03140.
2) 2-Phosphoglycolate => Glycolate. Reaction R01334.
3) Glycolate + Oxygen => Glyoxylate + Hydrogen peroxide. Reaction R00475.
4) Hydrogen peroxide => Oxygen. 2 Hydrogen peroxide <=> Oxygen + 2 H2O (R00009, EC 1.11.1.6). Catalysed by catalase: KocCE7_02655, KocCE7_12225.
5) From the product of step 3: Glyoxylate + L-Glutamate => 2-Oxoglutarate + Glycine. Glycine + 2-Oxoglutarate <=> Glyoxylate + L-Glutamate (R00372, EC 2.6.1.44). Catalysed by alanine-glyoxylate transaminase / serine-glyoxylate transaminase / serine-pyruvate transaminase: KocCE7_10770.
  Alternative to step 5: Glyoxylate => Glycine. L-Alanine + Glyoxylate <=> Pyruvate + Glycine (R00369, EC 2.6.1.44). Catalysed by alanine-glyoxylate transaminase / serine-glyoxylate transaminase / serine-pyruvate transaminase: KocCE7_10770.
6) Glycine => L-Serine. 5,10-Methylenetetrahydrofolate + Glycine + H2O <=> Tetrahydrofolate + L-Serine (R00945, EC 2.1.2.1). Catalysed by glycine hydroxymethyltransferase: KocCE7_09645.
7) L-Serine + Glyoxylate <=> Hydroxypyruvate + Glycine (R00588, EC 2.6.1.45). Catalysed by alanine-glyoxylate transaminase / serine-glyoxylate transaminase / serine-pyruvate transaminase: KocCE7_10770.
8) Hydroxypyruvate => D-Glycerate. Reaction R01388 or R01392.
9) D-Glycerate => 3-Phospho-D-glycerate. Reaction R01514.
10) From the product of step 7: Glycine => Ammonia. Reaction R01221 (gcvP, lpdA, gcvT, gcvH), as in step 4 of reaction sequence 6.

## Further reactions
  Acetyl-CoA => Malonyl-CoA. ATP + Acetyl-CoA + HCO3- <=> ADP + Orthophosphate + Malonyl-CoA (R00742, EC 6.4.1.2). Catalysed by acetyl-CoA/propionyl-CoA/long-chain acyl-CoA carboxylase, biotin carboxylase, biotin carboxyl carrier protein: KocCE7_09150, KocCE7_11490.
  Propanoyl-CoA => (S)-Methylmalonyl-CoA. ATP + Propanoyl-CoA + HCO3- <=> ADP + Orthophosphate + (S)-Methylmalonyl-CoA (R01859, EC 6.4.1.3). Catalysed by acetyl-CoA/propionyl-CoA/long-chain acyl-CoA carboxylase, biotin carboxylase, biotin carboxyl carrier protein: KocCE7_09150, KocCE7_11490; propionyl-CoA/long-chain acyl-CoA carboxylase carboxyl transferase subunit: KocCE7_09080.
  Crotonoyl-CoA <=> (S)-3-Hydroxybutanoyl-CoA. (S)-3-Hydroxybutanoyl-CoA <=> Crotonoyl-CoA + H2O (R03026, EC 4.2.1.150). Catalysed by short-chain-enoyl-CoA hydratase: KocCE7_01010, KocCE7_02580.
  Acetoacetyl-CoA <=> Acetyl-CoA. 2 Acetyl-CoA <=> CoA + Acetoacetyl-CoA (R00238, EC 2.3.1.9). Catalysed by acetyl-CoA C-acetyltransferase: KocCE7_01050, KocCE7_09040.
  Pyruvate => Oxaloacetate. ATP + Pyruvate + HCO3- <=> ADP + Orthophosphate + Oxaloacetate (R00344, EC 6.4.1.1). Catalysed by pyruvate carboxylase: KocCE7_07910.
  Acetate => Acetyl-CoA. ATP + Acetate + CoA <=> AMP + Diphosphate + Acetyl-CoA (R00235, EC 6.2.1.1). Catalysed by acetyl-CoA synthetase: KocCE7_00795, KocCE7_01170, acs (KocCE7_02290).
  10-Formyltetrahydrofolate => 5,10-Methenyltetrahydrofolate. 5,10-Methenyltetrahydrofolate + H2O <=> 10-Formyltetrahydrofolate + H+ (R01655, EC 3.5.4.9). Catalysed by methylenetetrahydrofolate dehydrogenase (NADP+) / methenyltetrahydrofolate cyclohydrolase: KocCE7_09640.
  5,10-Methenyltetrahydrofolate => 5,10-Methylenetetrahydrofolate. 5,10-Methylenetetrahydrofolate + NADP+ <=> 5,10-Methenyltetrahydrofolate + NADPH (R01220, EC 1.5.1.5). Catalysed by methylenetetrahydrofolate dehydrogenase (NADP+) / methenyltetrahydrofolate cyclohydrolase: KocCE7_09640.
  5,10-Methylenetetrahydrofolate => 5-Methyltetrahydrofolate. 5-Methyltetrahydrofolate + NAD+ <=> 5,10-Methylenetetrahydrofolate + NADH + H+ (R07168, EC 1.5.1.54). Catalysed by methylenetetrahydrofolate reductase (NADH): KocCE7_11335.
  Propanoyl-CoA => Propenoyl-CoA. Propanoyl-CoA + Oxygen <=> Propenoyl-CoA + Hydrogen peroxide (R12356, EC 1.3.3.6). Catalysed by acyl-CoA oxidase: KocCE7_09050.
  3-Oxopropanoate => Acetyl-CoA. 3-Oxopropanoate + CoA + NAD+ <=> Acetyl-CoA + CO2 + NADH + H+ (R00705, EC 1.2.1.18, 1.2.1.27). Catalysed by malonate-semialdehyde dehydrogenase (acetylating) / methylmalonate-semialdehyde dehydrogenase: KocCE7_08955.
  3-Oxopropanoate => Acetyl-CoA. 3-Oxopropanoate + CoA + NADP+ <=> Acetyl-CoA + CO2 + NADPH + H+ (R00706, EC 1.2.1.18). Catalysed by malonate-semialdehyde dehydrogenase (acetylating) / methylmalonate-semialdehyde dehydrogenase: KocCE7_08955.
  D-Ribose 5-phosphate <=> 5-Phospho-alpha-D-ribose 1-diphosphate. ATP + D-Ribose 5-phosphate <=> AMP + 5-Phospho-alpha-D-ribose 1-diphosphate (R01049, EC 2.7.6.1). Catalysed by ribose-phosphate pyrophosphokinase: KocCE7_09220.
  Pyruvate => Acetyl-CoA. Pyruvate + CoA + NAD+ <=> Acetyl-CoA + CO2 + NADH + H+ (R00209, EC 1.2.1.104). Catalysed by pyruvate dehydrogenase E1 component: aceE (KocCE7_05440), aceE (KocCE7_10630); dihydrolipoyl dehydrogenase: lpdA; pyruvate dehydrogenase E2 component (dihydrolipoyllysine-residue acetyltransferase): sucB (KocCE7_07570).
  Butanoyl-CoA => Crotonoyl-CoA. Butanoyl-CoA + FAD <=> FADH2 + Crotonoyl-CoA (R01175, EC 1.3.3.6). Catalysed by acyl-CoA oxidase: KocCE7_09050.
  (S)-3-Hydroxybutanoyl-CoA <=> Acetoacetyl-CoA. (S)-3-Hydroxybutanoyl-CoA + NADP+ <=> Acetoacetyl-CoA + NADPH + H+ (R01976, EC 1.1.1.157). Catalysed by 3-hydroxybutyryl-CoA dehydrogenase: KocCE7_02575, KocCE7_10530.
  2-Oxoglutarate => Succinyl-CoA. 2-Oxoglutarate + CoA + NAD+ <=> Succinyl-CoA + CO2 + NADH + H+ (R08549, EC 1.2.1.105). Catalysed by dihydrolipoyl dehydrogenase: lpdA; multifunctional 2-oxoglutarate metabolism enzyme: KocCE7_04715.
  alpha-D-Glucose 6-phosphate <=> beta-D-Fructose 6-phosphate (R02740, EC 5.3.1.9). Catalysed by glucose-6-phosphate isomerase: KocCE7_06245.
  L-Serine => Ammonia + Pyruvate. L-Serine <=> Pyruvate + Ammonia (R00220, EC 4.3.1.17, 4.3.1.19). Catalysed by L-serine dehydratase: KocCE7_00285; threonine dehydratase: KocCE7_09460.
  Formate => CO2. Formate + NAD+ <=> H+ + CO2 + NADH (R00519, EC 1.17.1.9). Catalysed by formate dehydrogenase major subunit: KocCE7_03890, KocCE7_03895; formate dehydrogenase iron-sulfur subunit: KocCE7_03900.
  D-Gluconic acid => 6-Phospho-D-gluconate. ATP + D-Gluconic acid <=> ADP + 6-Phospho-D-gluconate (R01737, EC 2.7.1.12). Catalysed by gluconokinase: KocCE7_11050; gluconokinase: KocCE7_01115.
  Formaldehyde => Formate. Formaldehyde + NAD+ + H2O <=> Formate + NADH + H+ (R00604, EC 1.2.1.46). Catalysed by glutathione-independent formaldehyde dehydrogenase: KocCE7_11825.
  Formamide => Formate + Ammonia. Formamide + H2O <=> Formate + Ammonia (R00524, EC 3.5.1.49). Catalysed by formamidase: KocCE7_12320.

The pathway described above: Carbon metabolism - Kocuria marina subsp. indica
KEGG pathway kii01200
Class: Pathway map

Carbon metabolism is the most basic aspect of life. This map presents an overall view of central carbon metabolism, where the number of carbons is shown for each compound denoted by a circle, excluding a cofactor (CoA, CoM, THF, or THMPT) that is replaced by an asterisk. The map contains carbon utilization pathways of glycolysis (map00010), pentose phosphate pathway (map00030), and citrate cycle (map00020), and six known carbon fixation pathways (map00710 and map00720) as well as some pathways of methane metabolism (map00680). The six carbon fixation pathways are: (1) reductive pentose phosphate cycle (Calvin cycle) in plants and cyanobacteria that perform oxygenic photosynthesis, (2) reductive citrate cycle in photosynthetic green sulfur bacteria and some chemolithoautotrophs, (3) 3-hydroxypropionate bi-cycle in photosynthetic green nonsulfur bacteria, two variants of 4-hydroxybutyrate pathways in Crenarchaeota called (4) hydroxypropionate-hydroxybutyrate cycle and (5) dicarboxylate-hydroxybutyrate cycle, and (6) reductive acetyl-CoA pathway in methanogenic bacteria.

## Modules complete in this genome
  Serine biosynthesis, glycerate-3P => serine (M00020)
  Cysteine biosynthesis, serine => cysteine (M00021)
  Citrate cycle, first carbon oxidation, oxaloacetate => 2-oxoglutarate (M00010)
  Citrate cycle, second carbon oxidation, 2-oxoglutarate => oxaloacetate (M00011)
  Glyoxylate cycle (M00012)
  Glycolysis, core module involving three-carbon compounds (M00002)
  Pentose phosphate pathway (Pentose phosphate cycle) (M00004)
  PRPP biosynthesis, ribose-5P => PRPP (M00005)
  Pentose phosphate pathway, oxidative phase, glucose-6P => ribulose-5P (M00006)
  Glycolysis (Embden-Meyerhof pathway), glucose => pyruvate (M00001)
  Pentose phosphate pathway, non-oxidative phase, fructose-6P => ribose-5P (M00007)
  Citrate cycle (TCA cycle, Krebs cycle) (M00009)
  Glycine cleavage system (M00621)
  Phosphate acetyltransferase-acetate kinase pathway, acetyl-CoA => acetate (M00579)
  Pyruvate oxidation, pyruvate => acetyl-CoA (M00307)
  Methylcitrate cycle (M00982)
